TCA cycle in Acinetobacter baumannii strain 470.1865
Subsystem of iCN718 strain model 470.1865, a genome-scale metabolic model of Acinetobacter baumannii strain 470.1865. It holds 11 reactions and 17 genes.

1. Citrate synthase, EC 2.3.3.1, 2.3.3.16, 2.3.3.3
   Acetyl-CoA + H2O + Oxaloacetate => Citrate + CoA + H+  (cytosol)
   Genes: ABAYE0773

2. Aconitate hydratase, EC 4.2.1.3
   Citrate <=> Isocitrate  (cytosol)
   Genes: ABAYE1432 or ABAYE3228 or ABAYE3791

3. Isocitrate dehydrogenase (NADP), EC 1.1.1.42
   Isocitrate + NADP+ => 2-Oxoglutarate + CO2 + NADPH  (cytosol)
   Genes: ABAYE0980 or ABAYE0982

4. Oxoglutarate dehydrogenase (lipoamide), EC 1.2.4.2
   2-Oxoglutarate + H+ + Lipoamide C8H15NOS2 => CO2 + S Succinyldihydrolipoamide C12H20NO4S2  (cytosol)
   Genes: ABAYE0780

5. Oxoglutarate dehydrogenase (dihydrolipoamide S-succinyltransferase), EC 2.3.1.61
   CoA + S Succinyldihydrolipoamide C12H20NO4S2 => Dihydrolipoamide C8H17NOS2 + Succinyl-CoA  (cytosol)
   Genes: ABAYE0781

6. Succinyl-CoA synthetase (ADP-forming), EC 6.2.1.5
   ATP C10H12N5O13P3 + CoA + Succinate <=> ADP C10H12N5O10P2 + Phosphate + Succinyl-CoA  (cytosol)
   Genes: ABAYE0783 and ABAYE0784

7. Succinate dehydrogenase, EC 1.3.5.1
   FAD + Succinate => FADH2 + Fumarate  (cytosol)
   Genes: ABAYE0774 and ABAYE0775 and ABAYE0776 and sdhB

8. Fumarate reductase
   Fumarate + Menaquinol 8 => Menaquinone 8 + Succinate  (cytosol)
   Genes: ABAYE0774 and ABAYE0775 and ABAYE0776 and sdhB

9. Fumarate reductase, EC 1.3.99.1
   2-Demethylmenaquinol 8 + Fumarate => 2-Demethylmenaquinone 8 + Succinate  (cytosol)
   Genes: ABAYE0774 and ABAYE0775 and ABAYE0776 and sdhB

10. Fumarase, EC 4.2.1.2
   Fumarate + H2O <=> L-Malate  (cytosol)
   Genes: ABAYE1563 or ABAYE3284

11. Malate dehydrogenase, EC 1.1.1.299, 1.1.1.37
   L-Malate + NAD+ <=> H+ + NADH + Oxaloacetate  (cytosol)
   Genes: ABAYE0465

Genes: ABAYE0773, ABAYE1432, ABAYE3228, ABAYE3791, ABAYE0980, ABAYE0982, ABAYE0780, ABAYE0781, ABAYE0783, ABAYE0784, ABAYE0774, ABAYE0775, ABAYE0776, sdhB, ABAYE1563, ABAYE3284, ABAYE0465